Sulfur metabolism in an organism or community that the file does not name
Subsystem of SRR9274744.asm1 (Gibbons-Lab/2021_microbiome_course_data), a genome-scale metabolic model of an organism or community that the file does not name. It holds 3 reactions and 4 genes.
The model file names no subsystems; reactions are grouped by the subsystem or pathway that their identifiers have in BiGG, VMH, KEGG or MetaCyc, so a group may be only a fragment of its pathway.

1. Aminoacetaldehyde oxidation (ALDD31)
   Aminoacetaldehyde + H2O + NAD+ <=> Glycine + 2 H+ + NADH  (cytosol)
   Genes: k141_133_38
   MetaNetX MNXR95752

2. Adenosine 5'-phosphosulfate reductase; (APSR), EC 1.8.4.10
   Adenosine 5'-phosphosulfate + Reduced thioredoxin => AMP + 2 H+ + Sulfite + Oxidized thioredoxin  (cytosol)
   Genes: k141_149_8 or k141_80_41 or k141_86_129
   KEGG R07176; MetaNetX MNXR95901

3. Metanesulfonate reductase  NADPH2 (MSULR), EC 1.8.2.2
   Methanethiol + 3 H2O + 3 NADP+ <=> 4 H+ + Methanesulfonate + 3 NADPH  (cytosol)
   MetaNetX MNXR101743

Genes: k141_133_38, k141_149_8, k141_80_41, k141_86_129